675806.3 (emmamglass/ProbioticsAndWomensHealth): Galactose metabolism
Organism: Vibrio mimicus MB451
25 reactions and 31 genes.
The model file names no subsystems; reactions are grouped by the subsystem or pathway that their identifiers have in BiGG, VMH, KEGG or MetaCyc, so a group may be only a fragment of its pathway.
The model names genes by KEGG entries, such as vvm:VVMO6_02766. These are probably homologs, not this organism's own genes.

reaction | equation | compartment | EC | gene rule | PMID
rxn38829_c: 4-epimerase | UDP-glucose ⇌ UDP-galactose | cytosol | 5.1.3.2 | vvm:VVMO6_02766 or vmi:AL543_03165 or capn:CBG49_03865 or tho:SP60_02030 | -
rxn00701_c: UDPglucose:alpha-D-galactose-1-phosphate uridylyltransferase | D-Galactose 1-phosphate + UDP-glucose ⇌ UDP-galactose + Glucose-1-phosphate | cytosol | 2.7.7.12 | vmi:AL543_05780 or vmi:AL543_17230 | -
rxn00358_c: UDP-D-galactopyranose furanomutase | UDP-galactose ⇌ UDP-D-galacto-1,4-furanose | cytosol | 5.4.99.9 | nok:FAY22_03115 | -
rxn32803_c: CTP:D-Tagatose 6-phosphate 1-phosphotransferase | CTP + D-Tagatose 6-phosphate ⇌ CDP + D-Tagatose 1,6-biphosphate + H+ | cytosol | 2.7.1.11 | vmi:AL543_08280 or spt:SPA3123 | -
rxn32571_c: ITP:D-Tagatose 6-phosphate 1-phosphotransferase | ITP + D-Tagatose 6-phosphate ⇌ IDP + H+ + D-Tagatose 1,6-biphosphate | cytosol | 2.7.1.11 | vmi:AL543_08280 or spt:SPA3123 | -
rxn32492_c: UTP:D-Tagatose 6-phosphate 1-phosphotransferase | UTP + D-Tagatose 6-phosphate ⇌ UDP + H+ + D-Tagatose 1,6-biphosphate | cytosol | 2.7.1.11 | vmi:AL543_08280 or spt:SPA3123 | -
rxn33087_c: ATP:D-tagatose-6-phosphate 1-phosphotransferase | ATP + D-Tagatose 6-phosphate ⇌ ADP + H+ + D-Tagatose 1,6-biphosphate | cytosol | 2.7.1.11, 2.7.1.144, 2.7.1.56 | vmi:AL543_08280 or spt:SPA3123 | -
rxn00787_c: D-Tagatose 1,6-Bisphosphate D-Glyceraldehyde-3-Phosphate-Lyase (Glycerone-Phosphate-Forming) | D-Tagatose 1,6-biphosphate ⇌ Glycerone-phosphate + Glyceraldehyde3-phosphate | cytosol | 4.1.2.40 | vmi:AL543_14655 or vmi:AL543_14620 or vni:VIBNI_B0992 | -
rxn15728_c: Protein-N(pai)-phosphohistidine:N-Acetyl-D-galactosamine N(pai)-phosphotransferase | N-Acetyl-beta-D-galactosamine + Protein N-pros-phosphohistidine ⇌ N-Acetyl-D-galactosamine 6-phosphate + Protein histidine | cytosol | 2.7.1.69 | vmi:AL543_14640 or vmi:AL543_14630 or adh:CK627_07960 or daq:DAQ1742_00328 or vmi:AL543_14635 or vfu:vfu_A02326 | -
rxn03504_c: N-Acetyl-D-galactosamine 6-phosphate amidohydrolase | N-Acetyl-D-galactosamine 6-phosphate + H2O ⇌ D-Galactosamine 6-phosphate + Acetate | cytosol | 3.5.1.25 | vmi:AL543_14650 | -
rxn11879_c: Protein-N(Pai)-Phosphohistidine:D-Galactosamine N(Pai)-Phosphotransferase | D-Chondrosamine + Protein N-pros-phosphohistidine ⇌ D-Galactosamine 6-phosphate + Protein histidine | cytosol | 2.7.1.69 | ppe:PEPE_0171 or vfu:vfu_A02326 | -
rxn15459_c: Protein-N(pai)-phosphohistidine:sugar N(pai)-phosphotransferase | beta-Lactose + Protein N-pros-phosphohistidine ⇌ Lactose-6-phosphate + Protein histidine | cytosol | 2.7.1.69 | spat:A0O21_01305 or schr:DWB92_03165 or spy:SPy_1918 or lra:LRHK_640 | -
rxn33560_c: Stachyose Fructohydrolase | Stachyose + H2O ⇌ Manninotriose + D-Fructose | cytosol | 3.2.1.26 | kpj:N559_3834 | -
rxn33488_c: Sucrose Alpha-Glucohydrolase | Sucrose + H2O ⇌ D-Fructose + ALPHA-D-GLUCOSE | cytosol | 3.2.1.10, 3.2.1.20, 3.2.1.26 | acm:AciX9_0202 or mnr:ACZ75_18480 or kpj:N559_3834 | -
rxn31954_c: Raffinose Fructohydrolase | Melitose + H2O ⇌ Melibiose + D-Fructose | cytosol | 3.2.1.26 | kpj:N559_3834 | -
rxn15139_c: Melibiose Galactohydrolase | H2O + Melibiose ⇌ alpha-D-Galactose + ALPHA-D-GLUCOSE | cytosol | 3.2.1.22 | vmi:AL543_17740 | -
rxn38342_c: R06070 | H2O + Melitose ⇌ Sucrose + alpha-D-Galactose | cytosol | 3.2.1.-, 3.2.1.22 | vmi:AL543_17740 | -
rxn38341_c: R03634 | H2O + Stachyose ⇌ Melitose + alpha-D-Galactose | cytosol | 3.2.1.22 | vmi:AL543_17740 | -
rxn35560_c: Lactose galactohydrolase | H2O + beta-Lactose ⇌ beta D-Galactose + ALPHA-D-GLUCOSE | cytosol | 3.2.1.108 | vmi:AL543_06490 or gag:Glaag_3507 | -
rxn34778_c: Manninotriose Galactohydrolase | H2O + Manninotriose ⇌ Galactose + Melibiose | cytosol | 3.2.1.22 | vmi:AL543_17740 | -
rxn34770_c: ATP:D-galactose 1-phosphotransferase | Galactose + ATP ⇌ ADP + H+ + D-Galactose 1-phosphate | cytosol | 2.7.1.6 | vmi:AL543_17225 | -
rxn34772_c: Galactosylglycerol Galactohydrolase | Galactosylglycerol + H2O ⇌ Glycerol + Galactose | cytosol | 3.2.1.22 | vmi:AL543_17740 | -
rxn34777_c: Melibiitol Galactohydrolase | Melibiitol + H2O ⇌ Sorbitol + Galactose | cytosol | 3.2.1.22 | vmi:AL543_17740 | -
rxn34769_c: Epimelibiose Galactohydrolase | Epimelibiose + H2O ⇌ D-Mannose + Galactose | cytosol | 3.2.1.22 | vmi:AL543_17740 | -
rxn34779_c: 3-O-Alpha-D-Galactosyl-1D-Myo-Inositol Galactohydrolase | Galactinol + H2O ⇌ Galactose + L-Inositol | cytosol | 3.2.1.22 | vmi:AL543_17740 | -

Genes: vvm:VVMO6_02766, vmi:AL543_03165, capn:CBG49_03865, tho:SP60_02030, vmi:AL543_08280, spt:SPA3123, vmi:AL543_14655, vmi:AL543_14620, vni:VIBNI_B0992, vmi:AL543_14640, vmi:AL543_14630, adh:CK627_07960, daq:DAQ1742_00328, vmi:AL543_14635, vfu:vfu_A02326, ppe:PEPE_0171, acm:AciX9_0202, mnr:ACZ75_18480, kpj:N559_3834, vmi:AL543_05780, vmi:AL543_17230, spat:A0O21_01305, schr:DWB92_03165, spy:SPy_1918, lra:LRHK_640, vmi:AL543_17225, vmi:AL543_17740, vmi:AL543_06490, gag:Glaag_3507, nok:FAY22_03115, vmi:AL543_14650